AGORA2 Acinetobacter baumannii AB TG2023: Terpenoid backbone biosynthesis
Organism: Acinetobacter baumannii AB TG2023
14 reactions and 8 genes.

1. 1-deoxy-D-xylulose 5-phosphate synthase (DXPS), EC 4.1.3.37
   Glyceraldehyde 3-phosphate + H+ + Pyruvate -> CO2 + 1-deoxy-D-xylulose 5-phosphate  (cytosol)
   Genes: 1221276.3.3094.peg
   MetaNetX MNXR55306

2. 1-deoxy-D-xylulose reductoisomerase, reversible (DXPRIr), EC 1.1.1.267
   1-deoxy-D-xylulose 5-phosphate + H+ + NADPH <-> 2-C-methyl-D-erythritol 4-phosphate + NADP+  (cytosol)
   Genes: B773_RS0109470
   MetaNetX MNXR1818

3. 2-C-methyl-D-erythritol 4-phosphate cytidylyltransferase (MEPCT), EC 2.7.7.60
   2-C-methyl-D-erythritol 4-phosphate + CTP + H+ -> 4-(cytidine 5-diphospho)-2-C-methyl-D-erythritol + Diphosphate  (cytosol)
   Genes: B773_RS0108000
   MetaNetX MNXR69431

4. 4-(cytidine 5-diphospho)-2-C-methyl-D-erythritol kinase (CDPMEK), EC 2.7.1.148
   4-(cytidine 5-diphospho)-2-C-methyl-D-erythritol + ATP -> 2-phospho-4-(cytidine 5-diphospho)-2-C-methyl-D-erythritol + ADP + H+  (cytosol)
   Genes: B773_RS0114115
   MetaNetX MNXR1102

5. 2-C-methyl-D-erythritol 2,4-cyclodiphosphate synthase (MECDPS), EC 4.6.1.12
   2-phospho-4-(cytidine 5-diphospho)-2-C-methyl-D-erythritol -> 2-C-methyl-D-erythritol 2,4-cyclodiphosphate + CMP  (cytosol)
   Genes: B773_RS0109415
   MetaNetX MNXR3474

6. 2C-methyl-D-erythritol 2,4 cyclodiphosphate dehydratase (MECDPDH2), EC 1.17.7.1
   2-C-methyl-D-erythritol 2,4-cyclodiphosphate + NADH -> 1-hydroxy-2-methyl-2-(E)-butenyl 4-diphosphate + H2O + NAD+  (cytosol)
   Genes: B773_RS0118690
   MetaNetX MNXR55700

7. 1-hydroxy-2-methyl-2-(E)-butenyl 4-diphosphate reductase (dmpp) (DMPPS), EC 1.17.1.2
   1-hydroxy-2-methyl-2-(E)-butenyl 4-diphosphate + H+ + NADH -> Dimethylallyl diphosphate + H2O + NAD+  (cytosol)
   Genes: B773_RS0116805
   MetaNetX MNXR68731

8. 4-hydroxy-3-methylbut-2-enyl diphosphate reductase (NADP), reversible (DMPPS2r), EC 1.17.1.2
   1-hydroxy-2-methyl-2-(E)-butenyl 4-diphosphate + H+ + NADPH <-> Dimethylallyl diphosphate + H2O + NADP+  (cytosol)
   Genes: B773_RS0116805
   MetaNetX MNXR71767

9. 1-hydroxy-2-methyl-2-(E)-butenyl 4-diphosphate reductase (ipdp) (IPDPS), EC 1.17.1.2
   1-hydroxy-2-methyl-2-(E)-butenyl 4-diphosphate + H+ + NADH -> H2O + Isopentenyl diphosphate + NAD+  (cytosol)
   Genes: B773_RS0116805
   MetaNetX MNXR55660

10. all-trans-Heptaprenyltransferase (HETT), EC 2.5.1.90
   all-trans-Heptaprenyl diphosphate + Isopentenyl diphosphate -> all-trans-Octaprenyl diphosphate + Diphosphate  (cytosol)
   MetaNetX MNXR74518

11. trans-hexaprenyltranstransferase (HEXTT), EC 2.5.1.30
   all-trans-Hexaprenyl diphosphate + Isopentenyl diphosphate -> all-trans-Heptaprenyl diphosphate + Diphosphate  (cytosol)
   MetaNetX MNXR69238

12. Hexaprenyl-pyrophosphate-synthase (IPFPHS), EC 2.5.1.83
   Farnesyl diphosphate + 3 Isopentenyl diphosphate -> all-trans-Hexaprenyl diphosphate + 3 Diphosphate  (cytosol)
   MetaNetX MNXR57406

13. isopentenyl-diphosphateNAD(P)+ oxidoreductase (IPDPS2), EC 1.17.1.2
   1-hydroxy-2-methyl-2-(E)-butenyl 4-diphosphate + H+ + NADPH -> H2O + Isopentenyl diphosphate + NADP+  (cytosol)
   Genes: B773_RS0116805
   MetaNetX MNXR57060

14. solanesyl-diphosphate:4-hydroxybenzoate nonaprenyltransferase (SDPNPT)
   4-hydroxybenzoate + all-trans-Nonaprenyl diphosphate; solanesyl diphosphate <-> Nonaprenyl-4-hydroxybenzoate + Diphosphate  (cytosol)
   Genes: B773_RS0111460

Genes: B773_RS0114115, B773_RS0116805, B773_RS0109470, 1221276.3.3094.peg, B773_RS0118690, B773_RS0109415, B773_RS0108000, B773_RS0111460